Lactococcus lactis subsp. lactis Il1403 (ModelSEED/ProjectNotebooks): Arginine and proline metabolism
Organism: Lactococcus lactis subsp. lactis Il1403
11 reactions and 10 genes.
The model file names no subsystems; reactions are grouped by the subsystem or pathway that their identifiers have in BiGG, VMH, KEGG or MetaCyc, so a group may be only a fragment of its pathway.

- L-Proline + NADP <=> NADPH + 1-Pyrroline-5-carboxylate + H+ in the cytosol. L-Proline:NADP+ 5-oxidoreductase (EC 1.5.1.2), encoded by peg_1930.
- N-Acetylornithine + 2-Oxoglutarate <=> 2-Acetamido-5-oxopentanoate + L-Glutamate in the cytosol. N2-Acetyl-L-ornithine:2-oxoglutarate aminotransferase (EC 2.6.1.11), encoded by peg_819.
- N-Acetylornithine + L-Glutamate => N-Acetyl-L-glutamate + Ornithine in the cytosol. N2-Acetyl-L-ornithine:L-glutamate N-acetyltransferase (EC 2.3.1.35), encoded by peg_818.
- Carbamoylphosphate + Ornithine <=> Citrulline + 2 H+ + Phosphate in the cytosol. Carbamoyl-phosphate:L-ornithine carbamoyltransferase (EC 2.1.3.3), encoded by peg_821.
- N-Acetyl-L-glutamate + H+ + ATP => ADP + n-acetylglutamyl-phosphate in the cytosol. ATP:N-acetyl-L-glutamate 5-phosphotransferase (EC 2.7.2.8), encoded by peg_820.
- 2-Acetamido-5-oxopentanoate + NADP + Phosphate <=> NADPH + n-acetylglutamyl-phosphate in the cytosol. N-Acetyl-L-glutamate-5-semialdehyde:NADP+ 5-oxidoreductase (EC 1.2.1.38), encoded by peg_817.
- L-Glutamate + H+ + ATP => ADP + L-Glutamyl 5-phosphate in the cytosol. ATP:L-glutamate 5-phosphotransferase (EC 2.7.2.11), encoded by peg_1651.
- L-Glutamate5-semialdehyde + NADP + Phosphate <=> NADPH + L-Glutamyl 5-phosphate in the cytosol. L-Glutamate-5-semialdehyde:NADP+ 5-oxidoreductase (phosphorylationg) (EC 1.2.1.41), encoded by peg_1650.
- L-Glutamate + Acetyl-CoA => N-Acetyl-L-glutamate + H+ + CoA in the cytosol. Acetyl-CoA:L-glutamate N-acetyltransferase (EC 2.3.1.1), encoded by peg_818.
- H2O + L-Arginine => NH3 + Citrulline in the cytosol. L-Arginine iminohydrolase (EC 3.5.3.6), encoded by peg_2091.
- N-Acetylornithine + H2O => Ornithine + Acetate in the cytosol. N2-Acetyl-L-ornithine amidohydrolase (EC 3.5.1.14, 3.5.1.16), encoded by peg_579.

Genes: peg_820, peg_1930, peg_818, peg_819, peg_2091, peg_1651, peg_817, peg_821, peg_579, peg_1650